Cardiolipin Biosynthesis CL(18:2(9Z,12Z)/22:6(4Z,7Z,10Z,13Z,16Z,19Z)/20:2(11Z,14Z)/16:0) (PW257590)

Organism: Homo sapiens
Category: Metabolic

Summary:
Cardiolipin (CL) is an important component of the inner mitochondrial membrane where it constitutes about 20% of the total lipid composition. It is essential for the optimal function of numerous enzymes that are involved in mitochondrial energy metabolism (Wikipedia). Cardiolipin biosynthesis occurs mainly in the mitochondria, but there also exists an alternative synthesis route for CDP-diacylglycerol that takes place in the endoplasmic reticulum. This second route may supplement this pathway. All membrane-localized enzymes are coloured dark green in the image. First, dihydroxyacetone phosphate (or glycerone phosphate) from glycolysis is used by the cytosolic enzyme glycerol-3-phosphate dehydrogenase [NAD(+)] to synthesize sn-glycerol 3-phosphate. Second, the mitochondrial outer membrane enzyme glycerol-3-phosphate acyltransferase esterifies an acyl-group to the sn-1 position of sn-glycerol 3-phosphate to form 1-acyl-sn-glycerol 3-phosphate (lysophosphatidic acid or LPA). Third, the enzyme 1-acyl-sn-glycerol-3-phosphate acyltransferase converts LPA into phosphatidic acid (PA or 1,2-diacyl-sn-glycerol 3-phosphate) by esterifying an acyl-group to the sn-2 position of the glycerol backbone. PA is then transferred to the inner mitochondrial membrane to continue cardiolipin synthesis. Fourth, magnesium-dependent phosphatidate cytidylyltransferase catalyzes the conversion of PA into CDP-diacylglycerol. Fifth, CDP-diacylglycerol--glycerol-3-phosphate 3-phosphatidyltransferase synthesizes phosphatidylglycerophosphate (PGP). Sixth, phosphatidylglycerophosphatase and protein-tyrosine phosphatase dephosphorylates PGP to form phosphatidylglycerol (PG). Last, cardiolipin synthase catalyzes the synthesis of cardiolipin by transferring a phosphatidyl group from a second CDP-diacylglycerol to PG. It requires a divalent metal cation cofactor.

Proteins:
Glycerol-3-phosphate dehydrogenase [NAD(+)], cytoplasmic (GPD1, P21695); 1-Acyl-sn-glycerol-3-phosphate acyltransferase epsilon (AGPAT5, Q9NUQ2); Phosphatidate cytidylyltransferase 2 (CDS2, O95674); CDP-diacylglycerol--glycerol-3-phosphate 3-phosphatidyltransferase, mitochondrial (PGS1, Q32NB8); Phosphatidylglycerophosphatase and protein-tyrosine phosphatase 1 (PTPMT1, Q8WUK0); Cardiolipin synthase (CRLS1, Q9UJA2); Glycerol-3-phosphate acyltransferase

Genes in the diagram:
GPAM

Metabolites:
CDP-DG(18:2(9Z,12Z)/22:6(4Z,7Z,10Z,13Z,16Z,19Z)); Coenzyme A; Cytidine monophosphate; Cytidine triphosphate; Dihydroxyacetone phosphate; Docosahexaenoyl-CoA; Glycerol 3-phosphate; Hydrogen Ion; Linoleoyl-CoA; LysoPA(18:2(9Z,12Z)/0:0); NAD; NADH; PA(18:2(9Z,12Z)/22:6(4Z,7Z,10Z,13Z,16Z,19Z)); PG(16:0/16:0); PGP(18:2(9Z,12Z)/22:6(4Z,7Z,10Z,13Z,16Z,19Z)); Phosphate; Pyrophosphate; Water

Reactions among these elements:
1. Dihydroxyacetone phosphate + NADH => Glycerol 3-phosphate + NAD; catalyst: Glycerol-3-phosphate dehydrogenase [NAD(+)], cytoplasmic (GPD1)
2. Linoleoyl-CoA + Glycerol 3-phosphate => Coenzyme A + LysoPA(18:2(9Z,12Z)/0:0); catalyst: Glycerol-3-phosphate acyltransferase (GPAM), glycerol-3-phosphate acyltransferase
3. LysoPA(18:2(9Z,12Z)/0:0) + Docosahexaenoyl-CoA => PA(18:2(9Z,12Z)/22:6(4Z,7Z,10Z,13Z,16Z,19Z)) + Coenzyme A; catalyst: 1-Acyl-sn-glycerol-3-phosphate acyltransferase epsilon (AGPAT5)
4. Cytidine triphosphate + PA(18:2(9Z,12Z)/22:6(4Z,7Z,10Z,13Z,16Z,19Z)) => Pyrophosphate + CDP-DG(18:2(9Z,12Z)/22:6(4Z,7Z,10Z,13Z,16Z,19Z)); catalyst: Phosphatidate cytidylyltransferase 2 (CDS2)
5. CDP-DG(18:2(9Z,12Z)/22:6(4Z,7Z,10Z,13Z,16Z,19Z)) + Glycerol 3-phosphate => PGP(18:2(9Z,12Z)/22:6(4Z,7Z,10Z,13Z,16Z,19Z)) + Cytidine monophosphate; catalyst: CDP-diacylglycerol--glycerol-3-phosphate 3-phosphatidyltransferase, mitochondrial (PGS1)

References:
PMID 16678169, PMID 21173190, PMID 22409430, PMID 18238778, PMID 16460752